Biosynthesis of cofactors - Fragaria vesca (woodland strawberry) (part 1 of 2)
KEGG pathway fve01240
Organism: Fragaria vesca (woodland strawberry) (Eukaryotes > Plants > Eudicots > Rose family)
Derived from the reference map by orthology, which does not show that the pathway is active here.
Class: Pathway map

Heme biosynthesis, plants and bacteria, glutamate => heme (module M00121, complete in this genome):
Step 1: L-Glutamate => L-Glutamyl-tRNA(Glu). tRNA(Glu) + L-Glutamate + ATP <=> L-Glutamyl-tRNA(Glu) + Diphosphate + AMP (R05578, EC 6.1.1.17). Catalysed by glutamyl-tRNA synthetase: 101292363, 101296571, 101311103.
Step 2: L-Glutamyl-tRNA(Glu) => (S)-4-Amino-5-oxopentanoate. L-Glutamyl-tRNA(Glu) + NADPH + H+ <=> (S)-4-Amino-5-oxopentanoate + tRNA(Glu) + NADP+ (R04109, EC 1.2.1.70). Catalysed by glutamyl-tRNA reductase: 101302076, 101310196.
Step 3: (S)-4-Amino-5-oxopentanoate => 5-Aminolevulinate. 5-Aminolevulinate <=> (S)-4-Amino-5-oxopentanoate (R02272, EC 5.4.3.8). Catalysed by glutamate-1-semialdehyde 2,1-aminomutase: 101294062.
Step 4: 5-Aminolevulinate => Porphobilinogen. 2 5-Aminolevulinate <=> Porphobilinogen + 2 H2O (R00036, EC 4.2.1.24). Catalysed by porphobilinogen synthase: 101303675.
Step 5: Porphobilinogen => Hydroxymethylbilane. 4 Porphobilinogen + H2O <=> Hydroxymethylbilane + 4 Ammonia (R00084, EC 2.5.1.61). Catalysed by hydroxymethylbilane synthase: 101297871, 101313794.
Step 6: Hydroxymethylbilane => Uroporphyrinogen III. Hydroxymethylbilane <=> Uroporphyrinogen III + H2O (R03165, EC 4.2.1.75). Catalysed by uroporphyrinogen-III synthase: 101313861.
Step 7: Uroporphyrinogen III => Coproporphyrinogen III. Uroporphyrinogen III <=> Coproporphyrinogen III + 4 CO2 (R03197, EC 4.1.1.37). Catalysed by uroporphyrinogen decarboxylase: 101298098, 101299710.
Step 8: Coproporphyrinogen III => Protoporphyrinogen IX. Coproporphyrinogen III + Oxygen <=> Protoporphyrinogen IX + 2 CO2 + 2 H2O (R03220, EC 1.3.3.3). Catalysed by coproporphyrinogen III oxidase: 101315071.
Step 9: Protoporphyrinogen IX => Protoporphyrin. Protoporphyrinogen IX + 3 Oxygen <=> Protoporphyrin + 3 Hydrogen peroxide (R03222, EC 1.3.3.4). Catalysed by protoporphyrinogen/coproporphyrinogen III oxidase: 101295835, 101301051.
Step 10: Protoporphyrin => Heme. Protoporphyrin + Fe2+ <=> Heme + 2 H+ (R00310, EC 4.98.1.1). Catalysed by protoporphyrin/coproporphyrin ferrochelatase: 101304443, 101305768.

Phylloquinone biosynthesis, chorismate (+ phytyl-PP) => phylloquinol (module M00932, complete in this genome):
Step 1: Chorismate <=> Isochorismate (R01717, EC 5.4.4.2). Catalysed by menaquinone-specific isochorismate synthase: 101314096; isochorismate synthase / 2-succinyl-5-enolpyruvyl-6-hydroxy-3-cyclohexene-1-carboxylate synthase / 2-succinyl-6-hydroxy-2,4-cyclohexadiene-1-carboxylate synthase / o-succinylbenzoate synthase: 101297638.
Step 2: Isochorismate => 2-Succinyl-5-enolpyruvyl-6-hydroxy-3-cyclohexene-1-carboxylate. Isochorismate + 2-Oxoglutarate <=> 2-Succinyl-5-enolpyruvyl-6-hydroxy-3-cyclohexene-1-carboxylate + CO2 (R08165, EC 2.2.1.9). Catalysed by isochorismate synthase / 2-succinyl-5-enolpyruvyl-6-hydroxy-3-cyclohexene-1-carboxylate synthase / 2-succinyl-6-hydroxy-2,4-cyclohexadiene-1-carboxylate synthase / o-succinylbenzoate synthase: 101297638.
Step 3: 2-Succinyl-5-enolpyruvyl-6-hydroxy-3-cyclohexene-1-carboxylate => (1R,6R)-6-Hydroxy-2-succinylcyclohexa-2,4-diene-1-carboxylate. 2-Succinyl-5-enolpyruvyl-6-hydroxy-3-cyclohexene-1-carboxylate <=> (1R,6R)-6-Hydroxy-2-succinylcyclohexa-2,4-diene-1-carboxylate + Pyruvate (R08166, EC 4.2.99.20). Catalysed by isochorismate synthase / 2-succinyl-5-enolpyruvyl-6-hydroxy-3-cyclohexene-1-carboxylate synthase / 2-succinyl-6-hydroxy-2,4-cyclohexadiene-1-carboxylate synthase / o-succinylbenzoate synthase: 101297638.
Step 4: (1R,6R)-6-Hydroxy-2-succinylcyclohexa-2,4-diene-1-carboxylate => 2-Succinylbenzoate. 2-Succinylbenzoate + H2O <=> (1R,6R)-6-Hydroxy-2-succinylcyclohexa-2,4-diene-1-carboxylate (R04031, EC 4.2.1.113). Catalysed by isochorismate synthase / 2-succinyl-5-enolpyruvyl-6-hydroxy-3-cyclohexene-1-carboxylate synthase / 2-succinyl-6-hydroxy-2,4-cyclohexadiene-1-carboxylate synthase / o-succinylbenzoate synthase: 101297638.
Step 5: 2-Succinylbenzoate => 2-Succinylbenzoyl-CoA. ATP + 2-Succinylbenzoate + CoA <=> AMP + Diphosphate + 2-Succinylbenzoyl-CoA (R04030, EC 6.2.1.26). Catalysed by o-succinylbenzoate---CoA ligase: 101295406.
Step 6: 2-Succinylbenzoyl-CoA => 1,4-Dihydroxy-2-naphthoyl-CoA. 2-Succinylbenzoyl-CoA <=> 1,4-Dihydroxy-2-naphthoyl-CoA + H2O (R07263, EC 4.1.3.36). Catalysed by naphthoate synthase: 101305839.
Step 7: 1,4-Dihydroxy-2-naphthoyl-CoA => 1,4-Dihydroxy-2-naphthoate. 1,4-Dihydroxy-2-naphthoyl-CoA + H2O <=> 1,4-Dihydroxy-2-naphthoate + CoA (R07262, EC 3.1.2.28). Catalysed by 1,4-dihydroxy-2-naphthoyl-CoA hydrolase: 101304275, 101304565.
Step 8: 1,4-Dihydroxy-2-naphthoate => 2-Carboxy-1,4-naphthoquinone. Reaction R12254. No gene is listed for this step.
Step 9: 2-Carboxy-1,4-naphthoquinone + Phytyl diphosphate => 2-Phytyl-1,4-naphthoquinone. Phytyl diphosphate + 2-Carboxy-1,4-naphthoquinone <=> 2-Phytyl-1,4-naphthoquinone + Diphosphate + CO2 (R12255, EC 2.5.1.130). Catalysed by 2-carboxy-1,4-naphthoquinone phytyltransferase: 101307197.
Step 10: 2-Phytyl-1,4-naphthoquinone => Demethylphylloquinol. 2-Phytyl-1,4-naphthoquinone + NADPH + H+ <=> Demethylphylloquinol + NADP+ (R11061, EC 1.6.5.12). Catalysed by demethylphylloquinone reductase: 101308875.
Step 11: Demethylphylloquinol => Phylloquinol. Demethylphylloquinol + S-Adenosyl-L-methionine <=> Phylloquinol + S-Adenosyl-L-homocysteine (R04994, EC 2.1.1.329). Catalysed by demethylphylloquinol methyltransferase: 101294364, 101304776.

Riboflavin biosynthesis, plants and bacteria, GTP => riboflavin/FMN/FAD (module M00125, complete in this genome):
Step 1: GTP => 2,5-Diamino-6-(5-phospho-D-ribosylamino)pyrimidin-4(3H)-one. GTP + 4 H2O <=> Formate + 2,5-Diamino-6-(5-phospho-D-ribosylamino)pyrimidin-4(3H)-one + 2 Orthophosphate (R00425, EC 3.5.4.25). Catalysed by 3,4-dihydroxy 2-butanone 4-phosphate synthase / GTP cyclohydrolase II: 101302441, 101309087.
Step 2: 2,5-Diamino-6-(5-phospho-D-ribosylamino)pyrimidin-4(3H)-one => 5-Amino-6-(5'-phosphoribosylamino)uracil. 2,5-Diamino-6-(5-phospho-D-ribosylamino)pyrimidin-4(3H)-one + H2O <=> 5-Amino-6-(5'-phosphoribosylamino)uracil + Ammonia (R03459, EC 3.5.4.26). Catalysed by diaminohydroxyphosphoribosylaminopyrimidine deaminase / 5-amino-6-(5-phosphoribosylamino)uracil reductase: 101296216, 101308200, 101312864.
Step 3: 5-Amino-6-(5'-phosphoribosylamino)uracil => 5-Amino-6-(5'-phospho-D-ribitylamino)uracil. 5-Amino-6-(5'-phospho-D-ribitylamino)uracil + NADP+ <=> 5-Amino-6-(5'-phosphoribosylamino)uracil + NADPH + H+ (R03458, EC 1.1.1.193). Catalysed by diaminohydroxyphosphoribosylaminopyrimidine deaminase / 5-amino-6-(5-phosphoribosylamino)uracil reductase: 101296216, 101308200, 101312864.
Step 4: 5-Amino-6-(5'-phospho-D-ribitylamino)uracil => 5-Amino-6-(1-D-ribitylamino)uracil. 5-Amino-6-(5'-phospho-D-ribitylamino)uracil + H2O <=> 5-Amino-6-(1-D-ribitylamino)uracil + Orthophosphate (R07280, EC 3.1.3.104). Catalysed by FMN hydrolase / 5-amino-6-(5-phospho-D-ribitylamino)uracil phosphatase: 101309745; 5-amino-6-(5-phospho-D-ribitylamino)uracil phosphatase: 101304671.
Step 5: New starting compound: D-Ribulose 5-phosphate => L-3,4-Dihydroxybutan-2-one 4-phosphate. D-Ribulose 5-phosphate <=> L-3,4-Dihydroxybutan-2-one 4-phosphate + Formate (R07281, EC 4.1.99.12). Catalysed by 3,4-dihydroxy 2-butanone 4-phosphate synthase / GTP cyclohydrolase II: 101302441, 101309087.
Step 6: 5-Amino-6-(1-D-ribitylamino)uracil + L-3,4-Dihydroxybutan-2-one 4-phosphate => 6,7-Dimethyl-8-(D-ribityl)lumazine. 5-Amino-6-(1-D-ribitylamino)uracil + L-3,4-Dihydroxybutan-2-one 4-phosphate <=> 6,7-Dimethyl-8-(D-ribityl)lumazine + 2 H2O + Orthophosphate (R04457, EC 2.5.1.78). Catalysed by 6,7-dimethyl-8-ribityllumazine synthase: 101305710, 101306078.
Step 7: 6,7-Dimethyl-8-(D-ribityl)lumazine => Riboflavin. 2 6,7-Dimethyl-8-(D-ribityl)lumazine <=> Riboflavin + 5-Amino-6-(1-D-ribitylamino)uracil (R00066, EC 2.5.1.9). Catalysed by riboflavin synthase: 101292712.
Step 8: Riboflavin => FMN. ATP + Riboflavin <=> ADP + FMN (R00549, EC 2.7.1.26). Catalysed by riboflavin kinase / FMN hydrolase: 101293663, 101298052.
Step 9: FMN => FAD. ATP + FMN <=> Diphosphate + FAD (R00161, EC 2.7.7.2). Catalysed by FAD synthetase: 101309924.

Ascorbate biosynthesis, plants, fructose-6P => ascorbate (module M00114, complete in this genome):
Step 1: D-Fructose 6-phosphate => D-Mannose 6-phosphate. D-Mannose 6-phosphate <=> D-Fructose 6-phosphate (R00772, EC 5.3.1.8). Catalysed by mannose-6-phosphate isomerase: 101296775, 105351470.
Step 2: D-Mannose 6-phosphate <=> D-Mannose 1-phosphate (R01818, EC 5.4.2.8). Catalysed by phosphomannomutase: 101310738.
Step 3: D-Mannose 1-phosphate => GDP-mannose. GTP + D-Mannose 1-phosphate <=> Diphosphate + GDP-mannose (R00885, EC 2.7.7.13). Catalysed by mannose-1-phosphate guanylyltransferase: 101301200, 101307053, 101314646.
Step 4: GDP-mannose <=> GDP-L-galactose (R00889, EC 5.1.3.18). Catalysed by GDP-D-mannose 3', 5'-epimerase: 101304010.
Step 5: GDP-L-galactose => beta-L-Galactose 1-phosphate. GDP-L-galactose + D-Mannose 1-phosphate <=> beta-L-Galactose 1-phosphate + GDP-mannose (R07678, EC 2.7.7.69). Catalysed by GDP-L-galactose phosphorylase: 101304522, 101307284, 101314355.
Step 6: beta-L-Galactose 1-phosphate => L-Galactose. beta-L-Galactose 1-phosphate + H2O <=> L-Galactose + Orthophosphate (R07674, EC 3.1.3.93). Catalysed by inositol-phosphate phosphatase / L-galactose 1-phosphate phosphatase: 101293560.
Step 7: L-Galactose => L-Galactono-1,4-lactone. L-Galactose + NAD+ <=> L-Galactono-1,4-lactone + NADH + H+ (R07675, EC 1.1.1.316). Catalysed by L-galactose dehydrogenase: 101299720.
Step 8: L-Galactono-1,4-lactone => Ascorbate. L-Galactono-1,4-lactone + 2 Ferricytochrome c <=> Ascorbate + 2 Ferrocytochrome c + 2 H+ (R00640, EC 1.3.2.3). Catalysed by L-galactono-1,4-lactone dehydrogenase: 101296499.

Tetrahydrofolate biosynthesis, GTP => THF (module M00126, complete in this genome):
Step 1: GTP => Formamidopyrimidine nucleoside triphosphate. GTP + H2O <=> Formamidopyrimidine nucleoside triphosphate (R00428, EC 3.5.4.16). Catalysed by GTP cyclohydrolase IA: 101307844.
Step 2: Formamidopyrimidine nucleoside triphosphate => 2,5-Diaminopyrimidine nucleoside triphosphate. Formamidopyrimidine nucleoside triphosphate + H2O <=> 2,5-Diaminopyrimidine nucleoside triphosphate + Formate (R05046, EC 3.5.4.16). Catalysed by GTP cyclohydrolase IA: 101307844.
Step 3: 2,5-Diaminopyrimidine nucleoside triphosphate <=> 2,5-Diamino-6-(5'-triphosphoryl-3',4'-trihydroxy-2'-oxopentyl)-amino-4-oxopyrimidine (R05048, EC 3.5.4.16). Catalysed by GTP cyclohydrolase IA: 101307844.
Step 4: 2,5-Diamino-6-(5'-triphosphoryl-3',4'-trihydroxy-2'-oxopentyl)-amino-4-oxopyrimidine => 7,8-Dihydroneopterin 3'-triphosphate. 7,8-Dihydroneopterin 3'-triphosphate + H2O <=> 2,5-Diamino-6-(5'-triphosphoryl-3',4'-trihydroxy-2'-oxopentyl)-amino-4-oxopyrimidine (R04639, EC 3.5.4.16). Catalysed by GTP cyclohydrolase IA: 101307844.
Step 5: 7,8-Dihydroneopterin 3'-triphosphate => Dihydroneopterin phosphate. Reaction R04638. No gene is listed for this step.
Step 6: Dihydroneopterin phosphate => 7,8-Dihydroneopterin. Reaction R04621. No gene is listed for this step.
* Alternative to steps 5-6: 7,8-Dihydroneopterin 3'-triphosphate => 7,8-Dihydroneopterin. 7,8-Dihydroneopterin 3'-triphosphate + 3 H2O <=> 7,8-Dihydroneopterin + 3 Orthophosphate (R04620, EC 3.1.3.1). Catalysed by alkaline phosphatase D: 101305076.
Step 7: 7,8-Dihydroneopterin => 6-(Hydroxymethyl)-7,8-dihydropterin. 7,8-Dihydroneopterin <=> Glycolaldehyde + 6-(Hydroxymethyl)-7,8-dihydropterin (R03504, EC 4.1.2.25). Catalysed by 7,8-dihydroneopterin aldolase/epimerase/oxygenase: 101311108.
Step 8: 6-(Hydroxymethyl)-7,8-dihydropterin => 6-Hydroxymethyl-7,8-dihydropterin diphosphate. ATP + 6-(Hydroxymethyl)-7,8-dihydropterin <=> AMP + 6-Hydroxymethyl-7,8-dihydropterin diphosphate (R03503, EC 2.7.6.3). Catalysed by 2-amino-4-hydroxy-6-hydroxymethyldihydropteridine diphosphokinase / dihydropteroate synthase: 101295774.
Step 9: From the product of step 7: 6-(Hydroxymethyl)-7,8-dihydropterin => Dihydropteroate. 6-(Hydroxymethyl)-7,8-dihydropterin + 4-Aminobenzoate <=> Dihydropteroate + H2O (R03066, EC 2.5.1.15). Catalysed by 2-amino-4-hydroxy-6-hydroxymethyldihydropteridine diphosphokinase / dihydropteroate synthase: 101295774.
Step 10: From the product of step 8: 6-Hydroxymethyl-7,8-dihydropterin diphosphate => Dihydropteroate. 6-Hydroxymethyl-7,8-dihydropterin diphosphate + 4-Aminobenzoate <=> Diphosphate + Dihydropteroate (R03067, EC 2.5.1.15). Catalysed by 2-amino-4-hydroxy-6-hydroxymethyldihydropteridine diphosphokinase / dihydropteroate synthase: 101295774.
Step 11: Dihydropteroate => Dihydrofolate. ATP + Dihydropteroate + L-Glutamate <=> ADP + Orthophosphate + Dihydrofolate (R02237, EC 6.3.2.12, 6.3.2.17). Catalysed by folylpolyglutamate synthase: 101300744, 101308711; dihydrofolate synthase: 101295861.
Step 12: Dihydrofolate <=> Tetrahydrofolate. Tetrahydrofolate + NAD+ <=> Dihydrofolate + NADH + H+ (R00936, EC 1.5.1.3). Catalysed by dihydrofolate reductase / thymidylate synthase: 101310472. Alternatively: Tetrahydrofolate + NADP+ <=> Dihydrofolate + NADPH + H+ (R00939, EC 1.5.1.3). Catalysed by dihydrofolate reductase / thymidylate synthase: 101310472.

Tocopherol/tocotorienol biosynthesis, homogentisate + phytyl/geranylgeranyl-PP => tocopherol/tocotorienol (module M00112, complete in this genome):
Step 1: Phytyl diphosphate + Homogentisate => 2-Methyl-6-phytylquinol. Phytyl diphosphate + Homogentisate <=> 2-Methyl-6-phytylquinol + Diphosphate + CO2 (R07500, EC 2.5.1.115). Catalysed by homogentisate phytyltransferase / homogentisate geranylgeranyltransferase: 101291897, 101307294.
Step 2: 2-Methyl-6-phytylquinol => 2,3-Dimethyl-5-phytylquinol. 2-Methyl-6-phytylquinol + S-Adenosyl-L-methionine <=> 2,3-Dimethyl-5-phytylquinol + S-Adenosyl-L-homocysteine (R07501, EC 2.1.1.295). Catalysed by MPBQ/MSBQ methyltransferase: 101303502, 101310277.
Step 3: 2,3-Dimethyl-5-phytylquinol <=> gamma-Tocopherol (R07502, EC 5.5.1.24). Catalysed by tocopherol cyclase: 101304641.
Step 4: gamma-Tocopherol => alpha-Tocopherol. S-Adenosyl-L-methionine + gamma-Tocopherol <=> S-Adenosyl-L-homocysteine + alpha-Tocopherol (R07236, EC 2.1.1.95). Catalysed by tocopherol O-methyltransferase: 101307130.
Step 5: From the product of step 1: 2-Methyl-6-phytylquinol <=> delta-Tocopherol (R07503, EC 5.5.1.24). Catalysed by tocopherol cyclase: 101304641.
Step 6: delta-Tocopherol => beta-Tocopherol. delta-Tocopherol + S-Adenosyl-L-methionine <=> beta-Tocopherol + S-Adenosyl-L-homocysteine (R07504, EC 2.1.1.95). Catalysed by tocopherol O-methyltransferase: 101307130.
Step 7: From the substrate of step 1: Geranylgeranyl diphosphate + Homogentisate => 6-Geranylgeranyl-2-methylbenzene-1,4-diol. Geranylgeranyl diphosphate + Homogentisate <=> Diphosphate + 6-Geranylgeranyl-2-methylbenzene-1,4-diol + CO2 (R10708, EC 2.5.1.116). Catalysed by homogentisate phytyltransferase / homogentisate geranylgeranyltransferase: 101291897, 101307294.
Step 8: 6-Geranylgeranyl-2-methylbenzene-1,4-diol => 6-Geranylgeranyl-2,3-dimethylbenzene-1,4-diol. S-Adenosyl-L-methionine + 6-Geranylgeranyl-2-methylbenzene-1,4-diol <=> S-Adenosyl-L-homocysteine + 6-Geranylgeranyl-2,3-dimethylbenzene-1,4-diol (R10710, EC 2.1.1.295). Catalysed by MPBQ/MSBQ methyltransferase: 101303502, 101310277.
Step 9: 6-Geranylgeranyl-2,3-dimethylbenzene-1,4-diol => gamma-Tocotrienol. gamma-Tocotrienol <=> 6-Geranylgeranyl-2,3-dimethylbenzene-1,4-diol (R10624, EC 5.5.1.24). Catalysed by tocopherol cyclase: 101304641.
Step 10: gamma-Tocotrienol => alpha-Tocotrienol. S-Adenosyl-L-methionine + gamma-Tocotrienol <=> S-Adenosyl-L-homocysteine + alpha-Tocotrienol (R10491, EC 2.1.1.95). Catalysed by tocopherol O-methyltransferase: 101307130.
Step 11: From the product of step 7: 6-Geranylgeranyl-2-methylbenzene-1,4-diol => delta-Tocotrienol. delta-Tocotrienol <=> 6-Geranylgeranyl-2-methylbenzene-1,4-diol (R10623, EC 5.5.1.24). Catalysed by tocopherol cyclase: 101304641.
Step 12: delta-Tocotrienol => beta-Tocotrienol. S-Adenosyl-L-methionine + delta-Tocotrienol <=> S-Adenosyl-L-homocysteine + beta-Tocotrienol (R10492, EC 2.1.1.95). Catalysed by tocopherol O-methyltransferase: 101307130.

Thiamine biosynthesis, plants, AIR (+ NAD+) => TMP/thiamine/TPP (module M00897, complete in this genome):
Step 1: Glycine + NAD+ => ADP-5-ethyl-4-methylthiazole-2-carboxylate. NAD+ + Glycine + [Protein]-L-cysteine <=> ADP-5-ethyl-4-methylthiazole-2-carboxylate + Nicotinamide + [Protein]-dehydroalanine + 3 H2O (R10685, EC 2.4.2.60). Catalysed by cysteine-dependent adenosine diphosphate thiazole synthase: 101298688, 101299651.
Step 2: ADP-5-ethyl-4-methylthiazole-2-carboxylate => 2-(2-Carboxy-4-methylthiazol-5-yl)ethyl phosphate. Reaction R10711. No gene is listed for this step.
Step 3: New starting compound: Aminoimidazole ribotide => 4-Amino-2-methyl-5-(phosphooxymethyl)pyrimidine. Aminoimidazole ribotide + S-Adenosyl-L-methionine <=> 4-Amino-2-methyl-5-(phosphooxymethyl)pyrimidine + 5'-Deoxyadenosine + L-Methionine + Formate + CO (R03472, EC 4.1.99.17). Catalysed by phosphomethylpyrimidine synthase: 101314730.
Step 4: 4-Amino-2-methyl-5-(phosphooxymethyl)pyrimidine => 4-Amino-5-hydroxymethyl-2-methylpyrimidine diphosphate. ATP + 4-Amino-2-methyl-5-(phosphooxymethyl)pyrimidine <=> ADP + 4-Amino-5-hydroxymethyl-2-methylpyrimidine diphosphate (R04509, EC 2.7.4.7). Catalysed by hydroxymethylpyrimidine kinase / phosphomethylpyrimidine kinase / thiamine-phosphate diphosphorylase: 101301972.
Step 5: 4-Amino-5-hydroxymethyl-2-methylpyrimidine diphosphate + 2-(2-Carboxy-4-methylthiazol-5-yl)ethyl phosphate => Thiamin monophosphate. 4-Amino-5-hydroxymethyl-2-methylpyrimidine diphosphate + 2-(2-Carboxy-4-methylthiazol-5-yl)ethyl phosphate <=> Thiamin monophosphate + Diphosphate + CO2 (R10712, EC 2.5.1.3). Catalysed by hydroxymethylpyrimidine kinase / phosphomethylpyrimidine kinase / thiamine-phosphate diphosphorylase: 101301972.
Step 6: Thiamin monophosphate => Thiamine. Thiamin monophosphate + H2O <=> Thiamine + Orthophosphate (R02135, EC 3.1.3.100). Catalysed by thiamine phosphate phosphatase / amino-HMP aminohydrolase: 101297743, 101303867.
Step 7: Thiamine => Thiamin diphosphate. ATP + Thiamine <=> AMP + Thiamin diphosphate (R00619, EC 2.7.6.2). Catalysed by thiamine pyrophosphokinase: 101303871.

Pyrimidine ribonucleotide biosynthesis, UMP => UDP/UTP,CDP/CTP (module M00052, complete in this genome):
Step 1: UMP <=> UDP. ATP + UMP <=> ADP + UDP (R00158, EC 2.7.4.14, 2.7.4.22). Catalysed by uridylate kinase: 101314514; UMP-CMP kinase: 101302371.
Step 2: UDP <=> UTP. ATP + UDP <=> ADP + UTP (R00156, EC 2.7.4.6). Catalysed by nucleoside-diphosphate kinase: 101301838, 101312573, 105349266.
Step 3: UTP => CTP. ATP + UTP + Ammonia <=> ADP + Orthophosphate + CTP (R00571, EC 6.3.4.2). Catalysed by CTP synthase: 101298776, 101300223, 101305562. Alternatively: ATP + UTP + L-Glutamine + H2O <=> ADP + Orthophosphate + CTP + L-Glutamate (R00573, EC 6.3.4.2). Catalysed by CTP synthase: 101298776, 101300223, 101305562.
Step 4: CTP <=> CDP. ATP + CDP <=> ADP + CTP (R00570, EC 2.7.4.6). Catalysed by nucleoside-diphosphate kinase: 101301838, 101312573, 105349266.

NAD biosynthesis, aspartate => quinolinate => NAD (module M00115, complete in this genome):
Step 1: L-Aspartate => Iminoaspartate. L-Aspartate + Oxygen <=> Iminoaspartate + Hydrogen peroxide (R00481, EC 1.4.3.16). Catalysed by L-aspartate oxidase: 101295256.
Step 2: Iminoaspartate => Quinolinate. Quinolinate + 2 H2O + Orthophosphate <=> Iminoaspartate + Glycerone phosphate (R04292, EC 2.5.1.72). Catalysed by quinolinate synthase: 101313707.
Step 3: Quinolinate => Nicotinate D-ribonucleotide. Nicotinate D-ribonucleotide + Diphosphate + CO2 <=> Quinolinate + 5-Phospho-alpha-D-ribose 1-diphosphate (R03348, EC 2.4.2.19). Catalysed by nicotinate-nucleotide pyrophosphorylase (carboxylating): 101297824.
Step 4: Nicotinate D-ribonucleotide => Deamino-NAD+. ATP + Nicotinate D-ribonucleotide <=> Diphosphate + Deamino-NAD+ (R03005, EC 2.7.7.1, 2.7.7.18). Catalysed by nicotinamide mononucleotide adenylyltransferase: 101297705.
Step 5: Deamino-NAD+ => NAD+. ATP + Deamino-NAD+ + L-Glutamine + H2O <=> AMP + Diphosphate + NAD+ + L-Glutamate (R00257, EC 6.3.5.1). Catalysed by NAD+ synthase (glutamine-hydrolysing): 101310900.

Coenzyme A biosynthesis, pantothenate => CoA (module M00120, complete in this genome):
Step 1: Pantothenate => D-4'-Phosphopantothenate. ATP + Pantothenate <=> ADP + D-4'-Phosphopantothenate (R03018, EC 2.7.1.33). Catalysed by type II pantothenate kinase: 101307582.
Step 2: D-4'-Phosphopantothenate => (R)-4'-Phosphopantothenoyl-L-cysteine. ATP + D-4'-Phosphopantothenate + L-Cysteine <=> AMP + Diphosphate + (R)-4'-Phosphopantothenoyl-L-cysteine (R04230, EC 6.3.2.51). Catalysed by phosphopantothenate---cysteine ligase (ATP): 101302311.
Step 3: (R)-4'-Phosphopantothenoyl-L-cysteine => Pantetheine 4'-phosphate. (R)-4'-Phosphopantothenoyl-L-cysteine <=> Pantetheine 4'-phosphate + CO2 (R03269, EC 4.1.1.36). Catalysed by phosphopantothenoylcysteine decarboxylase: 101303124.
Step 4: Pantetheine 4'-phosphate => Dephospho-CoA. ATP + Pantetheine 4'-phosphate <=> Diphosphate + Dephospho-CoA (R03035, EC 2.7.7.3). Catalysed by pantetheine-phosphate adenylyltransferase: 105349276.
Step 5: Dephospho-CoA => CoA. ATP + Dephospho-CoA <=> ADP + CoA (R00130, EC 2.7.1.24). Catalysed by dephospho-CoA kinase: 101292776, 101308744.

Biotin biosynthesis, pimeloyl-ACP/CoA => biotin (module M00123, complete in this genome):
Step 1: Pimeloyl-[acyl-carrier protein] => 8-Amino-7-oxononanoate. Pimeloyl-[acyl-carrier protein] + L-Alanine <=> 8-Amino-7-oxononanoate + Acyl-carrier protein + CO2 (R10124, EC 2.3.1.47). Catalysed by 8-amino-7-oxononanoate synthase: 101306767.
Step 2: New starting compound: Pimeloyl-CoA => 8-Amino-7-oxononanoate. Pimeloyl-CoA + L-Alanine <=> 8-Amino-7-oxononanoate + CoA + CO2 (R03210, EC 2.3.1.47). Catalysed by 8-amino-7-oxononanoate synthase: 101306767.
Step 3: 8-Amino-7-oxononanoate => 7,8-Diaminononanoate. S-Adenosyl-L-methionine + 8-Amino-7-oxononanoate <=> S-Adenosyl-4-methylthio-2-oxobutanoate + 7,8-Diaminononanoate (R03231, EC 2.6.1.62). Catalysed by bifunctional dethiobiotin synthetase / spermidine---8-amino-7-oxononanoate transaminase: 101311473.
Step 4: 7,8-Diaminononanoate => Dethiobiotin. ATP + 7,8-Diaminononanoate + CO2 <=> ADP + Orthophosphate + Dethiobiotin (R03182, EC 6.3.3.3). Catalysed by bifunctional dethiobiotin synthetase / spermidine---8-amino-7-oxononanoate transaminase: 101311473.
Step 5: Dethiobiotin => Biotin. Dethiobiotin + Sulfur donor + 2 S-Adenosyl-L-methionine + 2 e- + 2 H+ <=> Biotin + 2 L-Methionine + 2 5'-Deoxyadenosine (R01078, EC 2.8.1.6). Catalysed by biotin synthase: 101295323.

Molybdenum cofactor biosynthesis, GTP => molybdenum cofactor (module M00880, complete in this genome):
Step 1: GTP => (8S)-3',8-Cyclo-7,8-dihydroguanosine 5'-triphosphate. GTP + S-Adenosyl-L-methionine + Reduced acceptor <=> (8S)-3',8-Cyclo-7,8-dihydroguanosine 5'-triphosphate + 5'-Deoxyadenosine + L-Methionine + Acceptor (R09394, EC 4.1.99.22). Catalysed by GTP 3',8-cyclase: 101301532.
Step 2: (8S)-3',8-Cyclo-7,8-dihydroguanosine 5'-triphosphate => Precursor Z. (8S)-3',8-Cyclo-7,8-dihydroguanosine 5'-triphosphate + H2O <=> Precursor Z + Diphosphate (R11372, EC 4.6.1.17). Catalysed by cyclic pyranopterin monophosphate synthase: 101311125.
Step 3: Precursor Z => Molybdopterin. Precursor Z + 2 Thiocarboxy-[sulfur-carrier protein] <=> Molybdopterin + 2 Sulfur-carrier protein (R09395, EC 2.8.1.12). Catalysed by molybdopterin synthase catalytic subunit: 101307434.
Step 4: Molybdopterin => Adenylated molybdopterin. ATP + Molybdopterin <=> Diphosphate + Adenylated molybdopterin (R09726, EC 2.7.7.75). Catalysed by gephyrin: 101310284.
Step 5: Adenylated molybdopterin => Molybdoenzyme molybdenum cofactor. Adenylated molybdopterin + Molybdate <=> Molybdoenzyme molybdenum cofactor + AMP + H2O (R09735, EC 2.10.1.1). Catalysed by gephyrin: 101310284.

Adenine ribonucleotide biosynthesis, IMP => ADP,ATP (module M00049, complete in this genome):
Step 1: IMP => N6-(1,2-Dicarboxyethyl)-AMP. GTP + IMP + L-Aspartate <=> GDP + Orthophosphate + N6-(1,2-Dicarboxyethyl)-AMP (R01135, EC 6.3.4.4). Catalysed by adenylosuccinate synthase: 101290927, 105349366.
Step 2: N6-(1,2-Dicarboxyethyl)-AMP => AMP. N6-(1,2-Dicarboxyethyl)-AMP <=> Fumarate + AMP (R01083, EC 4.3.2.2). Catalysed by adenylosuccinate lyase: 101290869, 101308775.
